One subsystem of Nostoc-punctiforme (paromita98/RECONSTRUCTION-OF-GENOME-SCALE-METABOLIC-MODEL), a genome-scale metabolic model of Nostoc punctiforme: 8 reactions and 3 genes.

1. Arachidonate:oxygen 15-oxidoreductase, EC 1.13.11.33
   O2 + Arachidonate => 15(S)-HPETE  (cytosol)
   Genes: NC_010628_1_8104099_8105916

2. Arachidonate:oxygen 5-oxidoreductase, EC 1.13.11.34
   O2 + Arachidonate => 5(S)-HPETE  (cytosol)
   Genes: NC_010628_1_664125_662707 or NC_010628_1_8104099_8105916

3. arachidonate:oxygen 5-oxidoreductase, EC 1.13.11.34
   5(S)-HPETE => H2O + LTA4  (cytosol)
   Genes: NC_010628_1_664125_662707 or NC_010628_1_8104099_8105916

4. arachidonate:oxygen 12-oxidoreductase, EC 1.13.11.31
   O2 + Arachidonate => 12(S)-HPETE  (cytosol)

5. Linoleate:oxygen 13-oxidoreductase, EC 1.13.11.12
   O2 + Linoleate => 13(S)-HPODE  (cytosol)
   Genes: NC_010628_1_8104099_8105916

6. (15S)-15-Hydroxy-5,8,11-cis-13-trans-icosatetraenoate:NAD+ 15-oxidoreductase, EC 1.1.1.232
   NAD + 15(S)-HETE <=> H+ + NADH + 15-OxoETE  (cytosol)
   Genes: NC_010628_1_4088098_4086914

7. (15S)-15-Hydroxy-5,8,11-cis-13-trans-icosatetraenoate:NADP+ 15-oxidoreductase, EC 1.1.1.232
   NADP + 15(S)-HETE <=> H+ + NADPH + 15-OxoETE  (cytosol)
   Genes: NC_010628_1_4088098_4086914

8. Arachidonate 5-lipoxygenase, EC 1.13.11.34
   O2 + Arachidonate => H2O + LTA4  (cytosol)
   Genes: NC_010628_1_664125_662707 or NC_010628_1_8104099_8105916

Subsystem: PWY-8411